# Biosynthesis of secondary metabolites - Chryseobacterium shandongense (part 2 of 2)
KEGG pathway csha01110
Organism: Chryseobacterium shandongense (Prokaryotes > Bacteria > Bacteroidota > Chryseobacterium)
The steps and any description are KEGG's general ones. This genome's genes are matched to them by orthology.

[Further reactions]
L-Histidine => Hercynine. L-Histidine + 3 S-Adenosyl-L-methionine + H+ <=> Hercynine + 3 S-Adenosyl-L-homocysteine (R01169, EC 2.1.1.44). Catalysed by L-histidine Nalpha-methyltransferase: egtD (EG350_11215).
trans,trans-Farnesyl diphosphate <=> di-trans,poly-cis-Undecaprenyl diphosphate. trans,trans-Farnesyl diphosphate + 8 Isopentenyl diphosphate <=> di-trans,poly-cis-Undecaprenyl diphosphate + 8 Diphosphate (R06447, EC 2.5.1.31). Catalysed by undecaprenyl diphosphate synthase: EG350_01750.
trans,trans-Farnesyl diphosphate <=> all-trans-Octaprenyl diphosphate. trans,trans-Farnesyl diphosphate + 5 Isopentenyl diphosphate <=> all-trans-Octaprenyl diphosphate + 5 Diphosphate (R09248, EC 2.5.1.90). Catalysed by octaprenyl-diphosphate synthase: EG350_07440.
Acyl-carrier protein + Malonyl-CoA <=> Malonyl-[acyl-carrier protein]. Malonyl-CoA + Acyl-carrier protein <=> CoA + Malonyl-[acyl-carrier protein] (R01626, EC 2.3.1.39). Catalysed by [acyl-carrier-protein] S-malonyltransferase: fabD (EG350_18440).
Acetyl-CoA <=> Malonyl-CoA. ATP + Acetyl-CoA + HCO3- <=> ADP + Orthophosphate + Malonyl-CoA (R00742, EC 6.4.1.2). Catalysed by acetyl-CoA carboxylase, biotin carboxylase subunit: accC (EG350_02080); acetyl-CoA carboxylase carboxyl transferase subunit alpha: EG350_02025; acetyl-CoA carboxylase carboxyl transferase subunit beta: accD (EG350_00450); acetyl-CoA carboxylase biotin carboxyl carrier protein: accB (EG350_02085).
Acetate <=> Acetyl-CoA. ATP + Acetate + CoA <=> AMP + Diphosphate + Acetyl-CoA (R00235, EC 6.2.1.1). Catalysed by acetyl-CoA synthetase: acs (EG350_12315).
Propanoyl-CoA + Acetyl-CoA <=> 2-Methylacetoacetyl-CoA. Propanoyl-CoA + Acetyl-CoA <=> CoA + 2-Methylacetoacetyl-CoA (R00927, EC 2.3.1.16). Catalysed by acetyl-CoA acyltransferase: EG350_10525.
cis-beta-D-Glucosyl-2-hydroxycinnamate <=> cis-2-Hydroxycinnamate. cis-beta-D-Glucosyl-2-hydroxycinnamate + H2O <=> cis-2-Hydroxycinnamate + D-Glucose (R04998, EC 3.2.1.21). Catalysed by beta-glucosidase: EG350_07305, bglX (EG350_08300), bglX (EG350_11005), EG350_11475.
Acetaldehyde <=> Acetate. Acetaldehyde + NADP+ + H2O <=> Acetate + NADPH + H+ (R00711, EC 1.2.1.-). Catalysed by aldehyde dehydrogenase: EG350_14625.
Malonyl-CoA <=> Dodecanoyl-[acyl-carrier protein]. Malonyl-CoA + Acetyl-CoA <=> Dodecanoyl-[acyl-carrier protein] (R11671). Catalysed by 3-oxoacyl-[acyl-carrier protein] reductase: fabG (EG350_00220); enoyl-[acyl-carrier protein] reductase I: EG350_10985; [acyl-carrier-protein] S-malonyltransferase: fabD.
L-Aspartate <=> Oxaloacetate. L-Aspartate + 2-Oxoglutarate <=> Oxaloacetate + L-Glutamate (R00355, EC 2.6.1.1). Catalysed by aspartate aminotransferase: EG350_09700, EG350_11070, EG350_15790.
Oxaloacetate <=> Phosphoenolpyruvate. ATP + Oxaloacetate <=> ADP + Phosphoenolpyruvate + CO2 (R00341, EC 4.1.1.49). Catalysed by phosphoenolpyruvate carboxykinase (ATP): pckA (EG350_18430).
Pyruvate <=> Phosphoenolpyruvate. ATP + Pyruvate <=> ADP + Phosphoenolpyruvate (R00200, EC 2.7.1.40). Catalysed by pyruvate kinase: pyk (EG350_02435).
Pyruvate <=> Acetyl-CoA. Pyruvate + CoA + NAD+ <=> Acetyl-CoA + CO2 + NADH + H+ (R00209, EC 1.2.1.104). Catalysed by pyruvate dehydrogenase E1 component subunit alpha: pdhA (EG350_09890); pyruvate dehydrogenase E1 component subunit beta: EG350_15540; dihydrolipoyl dehydrogenase: lpdA; pyruvate dehydrogenase E2 component (dihydrolipoyllysine-residue acetyltransferase): EG350_09895.
Sinapyl alcohol <=> Syringyl lignin (R03919, EC 1.11.1.21). Catalysed by catalase-peroxidase: katG (EG350_15745).
L-Tyrosine <=> 3-(4-Hydroxyphenyl)pyruvate. L-Tyrosine + 2-Oxoglutarate <=> 3-(4-Hydroxyphenyl)pyruvate + L-Glutamate (R00734, EC 2.6.1.1, 2.6.1.9). Catalysed by aspartate aminotransferase: EG350_09700, EG350_11070, EG350_15790; histidinol-phosphate aminotransferase: hisC.
Coniferyl alcohol <=> Guaiacyl lignin (R02596, EC 1.11.1.21). Catalysed by catalase-peroxidase: katG.
4-Coumaryl alcohol <=> p-Hydroxyphenyl lignin (R04007, EC 1.11.1.21). Catalysed by catalase-peroxidase: katG.
Dimethylallyl diphosphate <=> tRNA containing 6-isopentenyladenosine. Dimethylallyl diphosphate + tRNA adenine <=> Diphosphate + tRNA containing 6-isopentenyladenosine (R01122, EC 2.5.1.75). Catalysed by tRNA dimethylallyltransferase: miaA (EG350_03880).
2-Oxoglutarate <=> Succinyl-CoA. 2-Oxoglutarate + CoA + NAD+ <=> Succinyl-CoA + CO2 + NADH + H+ (R08549, EC 1.2.1.105). Catalysed by 2-oxoglutarate dehydrogenase E1 component: EG350_09315; dihydrolipoyl dehydrogenase: lpdA; 2-oxoglutarate dehydrogenase E2 component (dihydrolipoamide succinyltransferase): odhB (EG350_09320), EG350_09375.
N-Acetyl-L-glutamate <=> N-Acetyl-L-glutamate 5-phosphate. ATP + N-Acetyl-L-glutamate <=> ADP + N-Acetyl-L-glutamate 5-phosphate (R02649, EC 2.7.2.8). Catalysed by acetylglutamate kinase: argB (EG350_12245).
Uroporphyrinogen I <=> Coproporphyrinogen I. Uroporphyrinogen I <=> Coproporphyrinogen I + 4 CO2 (R04972, EC 4.1.1.37). Catalysed by uroporphyrinogen decarboxylase: hemE.
Protoporphyrin <=> Magnesium protoporphyrin. ATP + Protoporphyrin + Magnesium cation + H2O <=> ADP + Orthophosphate + Magnesium protoporphyrin + 2 H+ (R03877, EC 6.6.1.1). Catalysed by magnesium chelatase subunit I: EG350_16830.
3-Phospho-D-glycerate <=> 3-Phospho-D-glyceroyl phosphate. ATP + 3-Phospho-D-glycerate <=> ADP + 3-Phospho-D-glyceroyl phosphate (R01512, EC 2.7.2.3). Catalysed by phosphoglycerate kinase: pgk (EG350_00170).
3-Phospho-D-glycerate <=> 3-Phosphonooxypyruvate. 3-Phospho-D-glycerate + NAD+ <=> 3-Phosphonooxypyruvate + NADH + H+ (R01513, EC 1.1.1.95). Catalysed by D-3-phosphoglycerate dehydrogenase / 2-oxoglutarate reductase: EG350_01405, EG350_11120, EG350_12690.
L-Serine <=> Pyruvate. L-Serine <=> Pyruvate + Ammonia (R00220, EC 4.3.1.17). Catalysed by L-serine dehydratase: EG350_13480.
O-Phospho-L-serine <=> 3-Phosphonooxypyruvate. O-Phospho-L-serine + 2-Oxoglutarate <=> 3-Phosphonooxypyruvate + L-Glutamate (R04173, EC 2.6.1.52). Catalysed by phosphoserine aminotransferase: serC (EG350_11115).
L-Serine <=> L-Cysteine. L-Serine + Hydrogen sulfide <=> L-Cysteine + H2O (R00891, EC 4.2.1.22). Catalysed by cystathionine beta-synthase: EG350_09775, EG350_14585.
L-Serine <=> L-Cystathionine. L-Serine + L-Homocysteine <=> L-Cystathionine + H2O (R01290, EC 4.2.1.22). Catalysed by cystathionine beta-synthase: EG350_09775, EG350_14585.
L-Cystathionine <=> L-Cysteine. L-Cystathionine + H2O <=> L-Cysteine + Ammonia + 2-Oxobutanoate (R01001, EC 4.4.1.1). Catalysed by cystathionine gamma-lyase: EG350_14815.
L-Homocysteine <=> L-Methionine. 5-Methyltetrahydrofolate + L-Homocysteine <=> Tetrahydrofolate + L-Methionine (R00946, EC 2.1.1.13). Catalysed by 5-methyltetrahydrofolate--homocysteine methyltransferase: metH (EG350_17860), EG350_17870.
2-(2'-Methylthio)ethylmalic acid <=> 3-(2'-Methylthio)ethylmalic acid (R08620, EC 4.2.1.170). Catalysed by 3-isopropylmalate/(R)-2-methylmalate dehydratase large subunit: leuC.
2-Oxo-5-methylthiopentanoic acid <=> Homomethionine. 2-Oxo-5-methylthiopentanoic acid + L-Amino acid <=> Homomethionine + 2-Oxo acid (R08622, EC 2.6.1.-). Catalysed by branched-chain amino acid aminotransferase: EG350_11195.
2-Phospho-D-glycerate <=> Phosphoenolpyruvate. 2-Phospho-D-glycerate <=> Phosphoenolpyruvate + H2O (R00658, EC 4.2.1.11). Catalysed by enolase 1/2/3: EG350_18060.
2-Phospho-D-glycerate <=> 3-Phospho-D-glycerate (R01518, EC 5.4.2.12). Catalysed by 2,3-bisphosphoglycerate-independent phosphoglycerate mutase: EG350_10940.
Ammonia <=> L-Glutamine. L-Glutamine + H2O <=> L-Glutamate + Ammonia (R00256, EC 6.3.5.5). Catalysed by carbamoyl-phosphate synthase large subunit: EG350_12210; carbamoyl-phosphate synthase small subunit: EG350_12220.
L-Proline <=> (S)-1-Pyrroline-5-carboxylate. L-Proline + Quinone <=> (S)-1-Pyrroline-5-carboxylate + Hydroquinone (R01253, EC 1.5.5.2). Catalysed by proline dehydrogenase: EG350_09595.
CDP-diacylglycerol <=> Phosphatidylserine. CDP-diacylglycerol + L-Serine <=> CMP + Phosphatidylserine (R01800, EC 2.7.8.8). Catalysed by CDP-diacylglycerol---serine O-phosphatidyltransferase: EG350_15555.
Phosphatidylserine <=> Phosphatidylethanolamine. Phosphatidylserine <=> Phosphatidylethanolamine + CO2 (R02055, EC 4.1.1.65). Catalysed by phosphatidylserine decarboxylase: EG350_18870.
Phosphatidate <=> CDP-diacylglycerol. CTP + Phosphatidate <=> Diphosphate + CDP-diacylglycerol (R01799, EC 2.7.7.41). Catalysed by phosphatidate cytidylyltransferase: EG350_18875.
Phosphatidate <=> 1-Acyl-sn-glycerol 3-phosphate. Phosphatidate + CoA <=> 1-Acyl-sn-glycerol 3-phosphate + Acyl-CoA (R02241, EC 2.3.1.51). Catalysed by 1-acyl-sn-glycerol-3-phosphate acyltransferase: EG350_16930.
Phosphatidylcholine <=> 1,2-Diacyl-sn-glycerol. Phosphatidylcholine + H2O <=> 1,2-Diacyl-sn-glycerol + Choline phosphate (R01312, EC 3.1.4.3). Catalysed by phospholipase C: EG350_01815.
1,2-Diacyl-sn-glycerol <=> Phosphatidate. ATP + 1,2-Diacyl-sn-glycerol <=> ADP + Phosphatidate (R02240, EC 2.7.1.107). Catalysed by diacylglycerol kinase (ATP): EG350_03810.
Phosphatidylethanolamine <=> 1,2-Diacyl-sn-glycerol. Phosphatidylethanolamine + H2O <=> 1,2-Diacyl-sn-glycerol + Ethanolamine phosphate (R02052, EC 3.1.4.3). Catalysed by phospholipase C: EG350_01815.
ADP <=> ATP. ATP + NDP <=> ADP + Nucleoside triphosphate (R00331, EC 2.7.4.6). Catalysed by nucleoside-diphosphate kinase: EG350_10755.
L-Ornithine <=> L-Glutamate 5-semialdehyde. L-Ornithine + 2-Oxoglutarate <=> L-Glutamate 5-semialdehyde + L-Glutamate (R00667, EC 2.6.1.13). Catalysed by ornithine--oxo-acid transaminase: rocD (EG350_02075).
N-Acetyl-L-glutamate 5-semialdehyde <=> N-Acetyl-L-glutamate 5-phosphate. N-Acetyl-L-glutamate 5-semialdehyde + Orthophosphate + NADP+ <=> N-Acetyl-L-glutamate 5-phosphate + NADPH + H+ (R03443, EC 1.2.1.38). Catalysed by N-acetyl-gamma-glutamyl-phosphate reductase: EG350_12260.
S-Adenosylmethioninamine + Putrescine <=> Spermidine. S-Adenosylmethioninamine + Putrescine <=> 5'-Methylthioadenosine + Spermidine (R01920, EC 2.5.1.16). Catalysed by spermidine synthase: EG350_18015.
sn-Glycerol 3-phosphate <=> Glycerone phosphate. sn-Glycerol 3-phosphate + NAD+ <=> Glycerone phosphate + NADH + H+ (R00842, EC 1.1.1.94). Catalysed by glycerol-3-phosphate dehydrogenase (NAD(P)+): EG350_04275.
sn-Glycerol 3-phosphate <=> Glycerone phosphate. sn-Glycerol 3-phosphate + NADP+ <=> Glycerone phosphate + NADPH + H+ (R00844, EC 1.1.1.94). Catalysed by glycerol-3-phosphate dehydrogenase (NAD(P)+): EG350_04275.
D-Ribulose 5-phosphate <=> D-Xylulose 5-phosphate (R01529, EC 5.1.3.1). Catalysed by ribulose-phosphate 3-epimerase: EG350_10750.
2-Polyprenyl-6-methoxy-1,4-benzoquinone <=> 2-Polyprenyl-3-methyl-6-methoxy-1,4-benzoquinone. 2-Polyprenyl-6-methoxy-1,4-benzoquinone + S-Adenosyl-L-methionine <=> 2-Polyprenyl-3-methyl-6-methoxy-1,4-benzoquinone + S-Adenosyl-L-homocysteine (R08774). Catalysed by demethylmenaquinone methyltransferase / 2-methoxy-6-polyprenyl-1,4-benzoquinol methylase: ubiE.
D-Fructose 6-phosphate <=> D-Fructose 1,6-bisphosphate. ATP + D-Fructose 6-phosphate <=> ADP + D-Fructose 1,6-bisphosphate (R00756, EC 2.7.1.11). Catalysed by 6-phosphofructokinase 1: pfkA (EG350_03095).
D-Fructose 1,6-bisphosphate <=> Glycerone phosphate + D-Glyceraldehyde 3-phosphate (R01068, EC 4.1.2.13). Catalysed by fructose-bisphosphate aldolase, class II: EG350_00455.
D-Glyceraldehyde 3-phosphate <=> Glycerone phosphate (R01015, EC 5.3.1.1). Catalysed by triosephosphate isomerase (TIM): EG350_13415.
D-Glyceraldehyde 3-phosphate <=> 3-Phospho-D-glyceroyl phosphate. D-Glyceraldehyde 3-phosphate + Orthophosphate + NAD+ <=> 3-Phospho-D-glyceroyl phosphate + NADH + H+ (R01061, EC 1.2.1.12). Catalysed by glyceraldehyde 3-phosphate dehydrogenase (phosphorylating): gap (EG350_03090).
D-Glyceraldehyde 3-phosphate + D-Fructose 6-phosphate <=> D-Erythrose 4-phosphate + D-Xylulose 5-phosphate. D-Fructose 6-phosphate + D-Glyceraldehyde 3-phosphate <=> D-Erythrose 4-phosphate + D-Xylulose 5-phosphate (R01067, EC 2.2.1.1). Catalysed by transketolase: EG350_05085, EG350_05090.
D-Glyceraldehyde 3-phosphate + Sedoheptulose 7-phosphate <=> D-Xylulose 5-phosphate + D-Ribose 5-phosphate. Sedoheptulose 7-phosphate + D-Glyceraldehyde 3-phosphate <=> D-Ribose 5-phosphate + D-Xylulose 5-phosphate (R01641, EC 2.2.1.1). Catalysed by transketolase: EG350_05085, EG350_05090.
D-Ribose 5-phosphate <=> 5-Phospho-alpha-D-ribose 1-diphosphate. ATP + D-Ribose 5-phosphate <=> AMP + 5-Phospho-alpha-D-ribose 1-diphosphate (R01049, EC 2.7.6.1). Catalysed by ribose-phosphate pyrophosphokinase: EG350_00925.
D-Ribose 5-phosphate <=> D-Ribulose 5-phosphate (R01056, EC 5.3.1.6). Catalysed by ribose 5-phosphate isomerase B: rpiB (EG350_00165).
D-Glyceraldehyde 3-phosphate + Sedoheptulose 7-phosphate <=> D-Erythrose 4-phosphate + D-Fructose 6-phosphate. Sedoheptulose 7-phosphate + D-Glyceraldehyde 3-phosphate <=> D-Erythrose 4-phosphate + D-Fructose 6-phosphate (R08575, EC 2.2.1.2). Catalysed by transaldolase: fsa (EG350_09080).
D-Fructose 6-phosphate <=> D-Fructose 1,6-bisphosphate. D-Fructose 1,6-bisphosphate + H2O <=> D-Fructose 6-phosphate + Orthophosphate (R00762, EC 3.1.3.11). Catalysed by fructose-1,6-bisphosphatase I: EG350_14510.
2-Oxoadipate <=> Glutaryl-CoA. 2-Oxoadipate + CoA + NAD+ <=> Glutaryl-CoA + CO2 + NADH + H+ (R01933, EC 1.2.1.-). Catalysed by dihydrolipoyl dehydrogenase: lpdA; 2-oxoglutarate dehydrogenase E2 component (dihydrolipoamide succinyltransferase): odhB, EG350_09375.
Glutaryl-CoA <=> Crotonoyl-CoA. Glutaryl-CoA + Electron-transferring flavoprotein <=> Crotonoyl-CoA + Reduced electron-transferring flavoprotein + CO2 (R02488, EC 1.3.8.6). Catalysed by glutaryl-CoA dehydrogenase: EG350_01100, EG350_11040.
Indole <=> L-Tryptophan. L-Serine + Indole <=> L-Tryptophan + H2O (R00674, EC 4.2.1.20). Catalysed by tryptophan synthase alpha chain: EG350_12910; tryptophan synthase beta chain: trpB.
S-Adenosyl-L-methionine <=> S-Adenosylmethioninamine. S-Adenosyl-L-methionine + H+ <=> S-Adenosylmethioninamine + CO2 (R00178, EC 4.1.1.50). Catalysed by S-adenosylmethionine decarboxylase: EG350_18035.
L-Arginine <=> Agmatine. L-Arginine <=> Agmatine + CO2 (R00566, EC 4.1.1.19). Catalysed by arginine decarboxylase: EG350_15085.
Agmatine <=> Putrescine. Agmatine + H2O <=> Putrescine + Urea (R01157, EC 3.5.3.11). Catalysed by agmatinase: speB (EG350_15075).
Prephenate <=> 3-(4-Hydroxyphenyl)pyruvate. Prephenate + NAD+ <=> 3-(4-Hydroxyphenyl)pyruvate + CO2 + NADH + H+ (R01728, EC 1.3.1.12). Catalysed by prephenate dehydrogenase: EG350_13470.
Isocitrate <=> Oxalosuccinate. Isocitrate + NADP+ <=> Oxalosuccinate + NADPH + H+ (R01899, EC 1.1.1.42). Catalysed by isocitrate dehydrogenase: EG350_13060.
Oxalosuccinate <=> 2-Oxoglutarate. Oxalosuccinate <=> 2-Oxoglutarate + CO2 (R00268, EC 1.1.1.42). Catalysed by isocitrate dehydrogenase: EG350_13060.
(S)-Malate <=> Oxaloacetate. (S)-Malate + Quinone <=> Oxaloacetate + Hydroquinone (R00361, EC 1.1.5.4). Catalysed by malate dehydrogenase (quinone): mqo (EG350_04280).
(S)-Malate <=> Fumarate. (S)-Malate <=> Fumarate + H2O (R01082, EC 4.2.1.2). Catalysed by fumarate hydratase, class I: EG350_00960; fumarate hydratase, class II: fumC (EG350_00955).
D-Glucose 1-phosphate <=> alpha-D-Glucose 6-phosphate (R00959, EC 5.4.2.2). Catalysed by phosphoglucomutase: EG350_09695.
alpha-D-Glucose 6-phosphate <=> beta-D-Glucose 6-phosphate (R02739, EC 5.3.1.9). Catalysed by glucose-6-phosphate isomerase: EG350_01085.
beta-D-Glucose 6-phosphate <=> D-Glucono-1,5-lactone 6-phosphate. beta-D-Glucose 6-phosphate + NADP+ <=> D-Glucono-1,5-lactone 6-phosphate + NADPH + H+ (R02736, EC 1.1.1.363, 1.1.1.49). Catalysed by glucose-6-phosphate 1-dehydrogenase: EG350_11770.
D-Glucono-1,5-lactone 6-phosphate <=> 6-Phospho-D-gluconate. D-Glucono-1,5-lactone 6-phosphate + H2O <=> 6-Phospho-D-gluconate (R02035, EC 3.1.1.31). Catalysed by 6-phosphogluconolactonase: pgl (EG350_11765).
6-Phospho-D-gluconate <=> D-Ribulose 5-phosphate. 6-Phospho-D-gluconate + NADP+ <=> D-Ribulose 5-phosphate + CO2 + NADPH + H+ (R01528, EC 1.1.1.44). Catalysed by 6-phosphogluconate dehydrogenase: gndA (EG350_11775).
6-Phospho-D-gluconate <=> D-Ribulose 5-phosphate. 6-Phospho-D-gluconate + NAD+ <=> D-Ribulose 5-phosphate + CO2 + NADH + H+ (R10221, EC 1.1.1.343). Catalysed by 6-phosphogluconate dehydrogenase: gndA.
beta-D-Glucose 6-phosphate <=> D-Glucono-1,5-lactone 6-phosphate. beta-D-Glucose 6-phosphate + NAD+ <=> D-Glucono-1,5-lactone 6-phosphate + NADH + H+ (R10907, EC 1.1.1.363). Catalysed by glucose-6-phosphate 1-dehydrogenase: EG350_11770.
alpha-D-Glucose 6-phosphate <=> beta-D-Fructose 6-phosphate (R02740, EC 5.3.1.9). Catalysed by glucose-6-phosphate isomerase: EG350_01085.
alpha-D-Glucose 6-phosphate <=> D-Fructose 6-phosphate (R13199, EC 5.3.1.9). Catalysed by glucose-6-phosphate isomerase: EG350_01085.
D-Glucose 1-phosphate <=> D-Glucose 6-phosphate (R08639, EC 5.4.2.2). Catalysed by phosphoglucomutase: EG350_09695.
D-Glucose 6-phosphate <=> D-Glucose. ATP + D-Glucose <=> ADP + D-Glucose 6-phosphate (R00299, EC 2.7.1.2). Catalysed by glucokinase: EG350_13505; glucokinase: EG350_19505.
D-Glucono-1,5-lactone <=> D-Gluconic acid. D-Glucono-1,5-lactone + H2O <=> D-Gluconic acid (R01519, EC 3.1.1.17). Catalysed by gluconolactonase: EG350_13220.
D-Glucose 6-phosphate <=> D-Fructose 6-phosphate (R00771, EC 5.3.1.9). Catalysed by glucose-6-phosphate isomerase: EG350_01085.
Starch <=> D-Glucose 1-phosphate. Starch + Orthophosphate <=> Amylose + D-Glucose 1-phosphate (R02111, EC 2.4.1.1). Catalysed by glycogen phosphorylase: glgP (EG350_04400); 4-alpha-glucanotransferase: EG350_17825.
Starch <=> Maltose + Dextrin. Starch <=> Dextrin + Maltose (R02112, EC 3.2.1.1, 3.2.1.133). Catalysed by alpha-amylase: EG350_02800, EG350_10820, EG350_14680, EG350_15760; cyclomaltodextrinase / maltogenic alpha-amylase / neopullulanase: EG350_08735.
Maltodextrin <=> Maltose. Maltodextrin + H2O <=> Maltose (R11262, EC 3.2.1.1, 3.2.1.133). Catalysed by alpha-amylase: EG350_02800, EG350_10820, EG350_14680, EG350_15760; cyclomaltodextrinase / maltogenic alpha-amylase / neopullulanase: EG350_08735.
alpha,alpha-Trehalose <=> D-Glucose. alpha,alpha-Trehalose + H2O <=> 2 D-Glucose (R00010, EC 3.2.1.28). Catalysed by alpha,alpha-trehalase: EG350_02680.
Succinate <=> Succinyl-CoA. ATP + Succinate + CoA <=> ADP + Orthophosphate + Succinyl-CoA (R00405, EC 6.2.1.5). Catalysed by succinyl-CoA synthetase alpha subunit: sucD (EG350_15150); succinyl-CoA synthetase beta subunit: EG350_03145.
Succinate <=> Fumarate. Quinone + Succinate <=> Hydroquinone + Fumarate (R02164, EC 1.3.5.1). Catalysed by succinate dehydrogenase flavoprotein subunit: EG350_02365; succinate dehydrogenase iron-sulfur subunit: EG350_02370, EG350_10830; succinate dehydrogenase cytochrome b subunit: EG350_02360.
L-Threonine <=> Glycine. L-Threonine <=> Glycine + Acetaldehyde (R00751, EC 4.1.2.48). Catalysed by threonine aldolase: EG350_09970.
Links Echinenone and 3'-Hydroxyechinenone. Echinenone + 2 Reduced ferredoxin + H+ + Oxygen <=> 3'-Hydroxyechinenone + 2 Oxidized ferredoxin + H2O (R07561, EC 1.14.15.24). Catalysed by beta-carotene 3-hydroxylase: EG350_11365.
Links 3'-Hydroxyechinenone and Adonixanthin. 3'-Hydroxyechinenone + 2 Reduced ferredoxin + H+ + Oxygen <=> Adonixanthin + 2 Oxidized ferredoxin + H2O (R07569, EC 1.14.15.24). Catalysed by beta-carotene 3-hydroxylase: EG350_11365.
Echinenone <=> 3-Hydroxyechinenone. Echinenone + 2 Reduced ferredoxin + H+ + Oxygen <=> 3-Hydroxyechinenone + 2 Oxidized ferredoxin + H2O (R07562, EC 1.14.15.24). Catalysed by beta-carotene 3-hydroxylase: EG350_11365.
3-Hydroxyechinenone <=> Adonixanthin. 3-Hydroxyechinenone + 2 Reduced ferredoxin + H+ + Oxygen <=> Adonixanthin + 2 Oxidized ferredoxin + H2O (R07570, EC 1.14.15.24). Catalysed by beta-carotene 3-hydroxylase: EG350_11365.
Penicillin <=> Penicilloic acid. Penicillin + H2O <=> Penicilloic acid (R06363, EC 3.5.2.6). Catalysed by beta-lactamase class A: bla-A (EG350_08430).
Fe-coproporphyrin III <=> Coproporphyrin III. Fe-coproporphyrin III + 2 H+ <=> Coproporphyrin III + Fe2+ (R11329, EC 4.99.1.9). Catalysed by protoporphyrin/coproporphyrin ferrochelatase: EG350_15920.
Aminofructose 6-phosphate <=> Iminoerythrose 4-phosphate. Aminofructose 6-phosphate + D-Ribose 5-phosphate <=> Iminoerythrose 4-phosphate + Sedoheptulose 7-phosphate (R06590, EC 2.2.1.1). Catalysed by transketolase: EG350_05085, EG350_05090.
AMP <=> ADP. ATP + AMP <=> 2 ADP (R00127, EC 2.7.4.3). Catalysed by adenylate kinase: EG350_05790.
IMP <=> 1-(5'-Phosphoribosyl)-5-formamido-4-imidazolecarboxamide. IMP + H2O <=> 1-(5'-Phosphoribosyl)-5-formamido-4-imidazolecarboxamide (R01127, EC 3.5.4.10). Catalysed by phosphoribosylaminoimidazolecarboxamide formyltransferase / IMP cyclohydrolase: purH (EG350_12525).
IMP <=> Xanthosine 5'-phosphate. IMP + NAD+ + H2O <=> Xanthosine 5'-phosphate + NADH + H+ (R01130, EC 1.1.1.205). Catalysed by IMP dehydrogenase: guaB (EG350_01880).
Xanthosine 5'-phosphate <=> Xanthine. Xanthosine 5'-phosphate + Diphosphate <=> Xanthine + 5-Phospho-alpha-D-ribose 1-diphosphate (R02142, EC 2.4.2.8). Catalysed by hypoxanthine phosphoribosyltransferase: EG350_05795.
Xanthosine 5'-phosphate <=> Xanthosine. Xanthosine 5'-phosphate + H2O <=> Xanthosine + Orthophosphate (R02719, EC 3.1.3.5). Catalysed by 5'-nucleotidase: EG350_04320; 5'/3'-nucleotidase: surE (EG350_00245).
Xanthosine <=> Xanthine. Xanthosine + Orthophosphate <=> Xanthine + alpha-D-Ribose 1-phosphate (R02297, EC 2.4.2.1). Catalysed by purine-nucleoside phosphorylase: EG350_02785; purine-nucleoside phosphorylase: deoD (EG350_04070).
L-Asparagine <=> L-Aspartate. L-Asparagine + H2O <=> L-Aspartate + Ammonia (R00485, EC 3.5.1.1). Catalysed by L-asparaginase: EG350_04980; L-asparaginase / beta-aspartyl-peptidase: EG350_09240.
Sulfate <=> Adenylyl sulfate. ATP + Sulfate <=> Diphosphate + Adenylyl sulfate (R00529, EC 2.7.7.4). Catalysed by sulfate adenylyltransferase subunit 1: EG350_13005; sulfate adenylyltransferase subunit 2: cysD (EG350_13010).
N-Acetylornithine <=> L-Ornithine. N-Acetylornithine + H2O <=> Acetate + L-Ornithine (R00669, EC 3.5.1.16). Catalysed by acetylornithine deacetylase: EG350_12240.
Ethanol <=> Acetaldehyde. Ethanol + NAD+ <=> Acetaldehyde + NADH + H+ (R00754, EC 1.1.1.1). Catalysed by alcohol dehydrogenase, propanol-preferring: adhP (EG350_14615).
5-Phosphoribosylamine <=> 5-Phospho-alpha-D-ribose 1-diphosphate. 5-Phosphoribosylamine + Diphosphate + L-Glutamate <=> L-Glutamine + 5-Phospho-alpha-D-ribose 1-diphosphate + H2O (R01072, EC 2.4.2.14). Catalysed by amidophosphoribosyltransferase: EG350_09635.
L-Leucine <=> 4-Methyl-2-oxopentanoate. L-Leucine + 2-Oxoglutarate <=> 4-Methyl-2-oxopentanoate + L-Glutamate (R01090, EC 2.6.1.42). Catalysed by branched-chain amino acid aminotransferase: EG350_11195.
alpha-D-Glucose <=> beta-D-Glucose (R01602, EC 5.1.3.3). Catalysed by aldose 1-epimerase: EG350_11450.
beta-D-Glucose <=> beta-D-Glucose 6-phosphate. ATP + beta-D-Glucose <=> ADP + beta-D-Glucose 6-phosphate (R01600, EC 2.7.1.2). Catalysed by glucokinase: EG350_13505; glucokinase: EG350_19505.
alpha-D-Glucose <=> alpha-D-Glucose 6-phosphate. ATP + alpha-D-Glucose <=> ADP + alpha-D-Glucose 6-phosphate (R01786, EC 2.7.1.2). Catalysed by glucokinase: EG350_13505; glucokinase: EG350_19505.
N-Acetylornithine <=> N-Acetyl-L-glutamate 5-semialdehyde. N-Acetylornithine + 2-Oxoglutarate <=> N-Acetyl-L-glutamate 5-semialdehyde + L-Glutamate (R02283, EC 2.6.1.11). Catalysed by acetylornithine/N-succinyldiaminopimelate aminotransferase: EG350_12255, EG350_15520.
Prunasin <=> Mandelonitrile. Prunasin + H2O <=> Mandelonitrile + D-Glucose (R02558, EC 3.2.1.21). Catalysed by beta-glucosidase: EG350_07305, bglX, EG350_11475.
Prunasin <=> Amygdalin. Prunasin + D-Glucose <=> Amygdalin + H2O (R02985, EC 3.2.1.21). Catalysed by beta-glucosidase: EG350_07305, bglX, EG350_11475.
(S)-3-Hydroxybutanoyl-CoA <=> Crotonoyl-CoA. (S)-3-Hydroxybutanoyl-CoA <=> Crotonoyl-CoA + H2O (R03026, EC 4.2.1.150). Catalysed by short-chain-enoyl-CoA hydratase: EG350_01440.
5-Phosphoribosylamine <=> 5'-Phosphoribosylglycinamide. ATP + 5-Phosphoribosylamine + Glycine <=> ADP + Orthophosphate + 5'-Phosphoribosylglycinamide (R04144, EC 6.3.4.13). Catalysed by phosphoribosylamine---glycine ligase: purD (EG350_12520).
5'-Phosphoribosylglycinamide <=> 5'-Phosphoribosyl-N-formylglycinamide. 10-Formyltetrahydrofolate + 5'-Phosphoribosylglycinamide <=> Tetrahydrofolate + 5'-Phosphoribosyl-N-formylglycinamide (R04325, EC 2.1.2.2). Catalysed by phosphoribosylglycinamide formyltransferase 1: purN (EG350_12530).
5'-Phosphoribosyl-N-formylglycinamide <=> 2-(Formamido)-N1-(5'-phosphoribosyl)acetamidine. ATP + 5'-Phosphoribosyl-N-formylglycinamide + L-Glutamine + H2O <=> ADP + Orthophosphate + 2-(Formamido)-N1-(5'-phosphoribosyl)acetamidine + L-Glutamate (R04463, EC 6.3.5.3). Catalysed by phosphoribosylformylglycinamidine synthase: EG350_08350.
2-(Formamido)-N1-(5'-phosphoribosyl)acetamidine <=> Aminoimidazole ribotide. ATP + 2-(Formamido)-N1-(5'-phosphoribosyl)acetamidine <=> ADP + Orthophosphate + Aminoimidazole ribotide (R04208, EC 6.3.3.1). Catalysed by phosphoribosylformylglycinamidine cyclo-ligase: EG350_12535.
Aminoimidazole ribotide <=> 5-Carboxyamino-1-(5-phospho-D-ribosyl)imidazole. ATP + Aminoimidazole ribotide + HCO3- <=> ADP + Orthophosphate + 5-Carboxyamino-1-(5-phospho-D-ribosyl)imidazole (R07404, EC 6.3.4.18). Catalysed by 5-(carboxyamino)imidazole ribonucleotide synthase: EG350_06460.
5-Carboxyamino-1-(5-phospho-D-ribosyl)imidazole <=> 1-(5-Phospho-D-ribosyl)-5-amino-4-imidazolecarboxylate (R07405, EC 5.4.99.18). Catalysed by 5-(carboxyamino)imidazole ribonucleotide mutase: purE (EG350_06480).
1-(5-Phospho-D-ribosyl)-5-amino-4-imidazolecarboxylate <=> 1-(5'-Phosphoribosyl)-5-amino-4-(N-succinocarboxamide)-imidazole. ATP + 1-(5-Phospho-D-ribosyl)-5-amino-4-imidazolecarboxylate + L-Aspartate <=> ADP + Orthophosphate + 1-(5'-Phosphoribosyl)-5-amino-4-(N-succinocarboxamide)-imidazole (R04591, EC 6.3.2.6). Catalysed by phosphoribosylaminoimidazole-succinocarboxamide synthase: EG350_09630.
1-(5'-Phosphoribosyl)-5-amino-4-(N-succinocarboxamide)-imidazole <=> 1-(5'-Phosphoribosyl)-5-amino-4-imidazolecarboxamide. 1-(5'-Phosphoribosyl)-5-amino-4-(N-succinocarboxamide)-imidazole <=> Fumarate + 1-(5'-Phosphoribosyl)-5-amino-4-imidazolecarboxamide (R04559, EC 4.3.2.2). Catalysed by adenylosuccinate lyase: EG350_08330.
1-(5'-Phosphoribosyl)-5-amino-4-imidazolecarboxamide <=> 1-(5'-Phosphoribosyl)-5-formamido-4-imidazolecarboxamide. 10-Formyltetrahydrofolate + 1-(5'-Phosphoribosyl)-5-amino-4-imidazolecarboxamide <=> Tetrahydrofolate + 1-(5'-Phosphoribosyl)-5-formamido-4-imidazolecarboxamide (R04560, EC 2.1.2.3). Catalysed by phosphoribosylaminoimidazolecarboxamide formyltransferase / IMP cyclohydrolase: purH.
2-Octaprenyl-6-methoxy-1,4-benzoquinone <=> 2-Octaprenyl-3-methyl-6-methoxy-1,4-benzoquinone. 2-Octaprenyl-6-methoxy-1,4-benzoquinone + S-Adenosyl-L-methionine <=> 2-Octaprenyl-3-methyl-6-methoxy-1,4-benzoquinone + S-Adenosyl-L-homocysteine (R04990). Catalysed by demethylmenaquinone methyltransferase / 2-methoxy-6-polyprenyl-1,4-benzoquinol methylase: ubiE.
dTDP-6-deoxy-beta-L-talose <=> dTDP-L-rhamnose (R10279, EC 5.1.3.25). Catalysed by dTDP-L-rhamnose 4-epimerase: EG350_05255.
D-Fructose <=> D-Fructose 6-phosphate. ATP + D-Fructose <=> ADP + D-Fructose 6-phosphate (R00760, EC 2.7.1.4). Catalysed by fructokinase: EG350_10725.
(S)-3-Methyl-2-oxopentanoic acid + Enzyme N6-(lipoyl)lysine <=> [Dihydrolipoyllysine-residue (2-methylpropanoyl)transferase] S-(2-methylbutanoyl)dihydrolipoyllysine + CO2 (R04225, EC 1.2.4.4). Catalysed by 2-oxoisovalerate dehydrogenase E1 component: EG350_13665.
Prephytoene diphosphate <=> all-trans-Phytoene + Diphosphate (R07270, EC 2.5.1.32). Catalysed by 15-cis-phytoene synthase: EG350_11370.
Enzyme N6-(dihydrolipoyl)lysine + NAD+ <=> Enzyme N6-(lipoyl)lysine + NADH + H+ (R07618, EC 1.8.1.4). Catalysed by dihydrolipoyl dehydrogenase: lpdA.

[Modules complete in this genome]
Tryptophan biosynthesis, chorismate => tryptophan (M00023)
C10-C20 isoprenoid biosynthesis, bacteria (M00364)
Histidine biosynthesis, PRPP => histidine (M00026)
Lycopene biosynthesis, geranylgeranyl-PP => lycopene (M00097)
Leucine biosynthesis, 2-oxoisovalerate => 2-oxoisocaproate (M00432)
dTDP-L-Rha biosynthesis, Glc-1P => dTDP-L-Rha (M00793)

[Related pathways]
Glycolysis / Gluconeogenesis; Citrate cycle (TCA cycle); Pentose phosphate pathway; Ascorbate and aldarate metabolism; Mycolic acid biosynthesis; Ubiquinone and other terpenoid-quinone biosynthesis; Arginine biosynthesis; Purine metabolism; Alanine, aspartate and glutamate metabolism; Glycine, serine and threonine metabolism; Monobactam biosynthesis; Cysteine and methionine metabolism; Valine, leucine and isoleucine degradation; Valine, leucine and isoleucine biosynthesis; Lysine biosynthesis; Histidine metabolism; Tryptophan metabolism; Phenylalanine, tyrosine and tryptophan biosynthesis; Novobiocin biosynthesis; Cyanoamino acid metabolism; Starch and sucrose metabolism; Streptomycin biosynthesis; Polyketide sugar unit biosynthesis; Acarbose and validamycin biosynthesis; Glycerolipid metabolism; Glycerophospholipid metabolism; alpha-Linolenic acid metabolism; Glyoxylate and dicarboxylate metabolism; Butanoate metabolism; Riboflavin metabolism; Pantothenate and CoA biosynthesis; Porphyrin metabolism; Terpenoid backbone biosynthesis; Carotenoid biosynthesis; Biosynthesis of various plant secondary metabolites
